53346.53 (emmamglass/Bacterial_Pathogens_GENRE_Database): Sulfur metabolism
Organism: Enterococcus mundtii
3 reactions and 4 genes.
The model file names no subsystems; reactions are grouped by the subsystem or pathway that their identifiers have in BiGG, VMH, KEGG or MetaCyc, so a group may be only a fragment of its pathway.
Identifiers like cbu:CBU_0587 are KEGG genes, often of other species, which seem to stand in for this genome's matching genes.

1. thiosulfate:cyanide sulfurtranserase (rxn01416_c), EC 2.8.1.1
   HCN + H2S2O3 <=> Thiocyanate + H+ + Sulfite  (cytosol)
   Genes: cbu:CBU_0587

2. alkanesulfonate, reduced-FMN:oxygen oxidoreductase (rxn07204_c), EC 1.14.14.5
   Alkanesulfonate + O2 + FMNH2 <=> H2O + FMN + Sulfite + RCHO  (cytosol)
   Genes: pam:PANA_1376

3. 3'-Phospho-5'-Adenylyl Sulfate 3'-Phosphohydrolase (rxn33222_c), EC 3.1.3.7
   H2O + 3-phosphoadenylylsulfate => Phosphate + APS  (cytosol)
   Genes: emu:EMQU_0660 or csr:Cspa_c13420

Genes: cbu:CBU_0587, emu:EMQU_0660, csr:Cspa_c13420, pam:PANA_1376